SRR9220221.asm1 (Gibbons-Lab/2021_microbiome_course_data): Membrane bioenergetics
Organism: an organism or community that the file does not name
5 reactions and 17 genes.
The model file names no subsystems; reactions are grouped by the subsystem or pathway that their identifiers have in BiGG, VMH, KEGG or MetaCyc, so a group may be only a fragment of its pathway.

reaction | equation | compartment | EC | gene rule | PMID
Menaquinol oxidase  71 protons | 2 H+ [cytosol] + Menaquinol 7 [cytosol] + 0.5 O2 [cytosol] => H2O [cytosol] + 2 H+ [extracellular space] + Menaquinone 7 [cytosol] | several | - | (k141_100_13 and k141_100_14) or (k141_230_142 and k141_230_143) or (k141_208_149 and k141_230_142 and k141_242_15 and k141_242_16) | -
Menauinol oxidase  72 protons | 4 H+ [cytosol] + Menaquinol 7 [cytosol] + 0.5 O2 [cytosol] => H2O [cytosol] + 4 H+ [extracellular space] + Menaquinone 7 [cytosol] | several | - | k141_100_12 and k141_100_13 and k141_100_14 | -
FMN reductase  NADPH dependent | FMN C17H19N4O9P + H+ + Nicotinamide adenine dinucleotide phosphate - reduced => Flavin mononucleotide reduced C17H21N4O9P + Nicotinamide adenine dinucleotide phosphate | cytosol | - | k141_230_26 | -
Heme O synthase | Farnesyl diphosphate + H2O + Protoheme => Heme O C49H56FeN4O5 + Diphosphate | cytosol | 2.5.1.- | k141_100_16 | -
Nitrate reductase | 2 H+ [cytosol] + Menaquinol 7 [cytosol] + Nitrate [cytosol] => H2O [cytosol] + 2 H+ [extracellular space] + Menaquinone 7 [cytosol] + Nitrite [cytosol] | several | - | k141_145_28 or (k141_145_28 and k141_87_1) or (k141_115_7 and k141_41_11 and k141_41_8) or (k141_41_10 and k141_41_11 and k141_41_9) | -

Genes: k141_100_13, k141_100_14, k141_230_142, k141_230_143, k141_208_149, k141_242_15, k141_242_16, k141_100_12, k141_230_26, k141_100_16, k141_145_28, k141_87_1, k141_115_7, k141_41_11, k141_41_8, k141_41_10, k141_41_9